One subsystem of GCA_014131695.1 (dienerlab/2026_strain_course), a genome-scale metabolic model of an organism or community that the file does not name: 12 reactions and 6 genes.

- H2O + ATP -> Phosphate + H+ + ADP in the cytosol. ATP phosphohydrolase (protein-secreting) (EC 7.1.2.2), encoded by CP036346_1_124 or CP036346_1_2449 or CP036346_1_1188 or CP036346_1_1815 or CP036346_1_2146.
- H2O + UDP -> Phosphate + 2 H+ + UMP in the cytosol. UDP phosphohydrolase (EC 3.6.1.6), encoded by CP036346_1_1188.
- H2O + UTP -> Phosphate + H+ + UDP in the cytosol. UTP phosphohydrolase (EC 3.6.1.15), encoded by CP036346_1_1188.
- H2O + GDP -> Phosphate + 2 H+ + GMP in the cytosol. GDP phosphohydrolase (EC 3.6.1.6), encoded by CP036346_1_1188.
- H2O + GTP -> Phosphate + H+ + GDP in the cytosol. GTP phosphohydrolase (vesicle-releasing) (EC 3.6.1.15), encoded by CP036346_1_1188.
- NH3 + ATP + UTP -> Phosphate + 2 H+ + ADP + CTP in the cytosol. UTP:ammonia ligase(ADP-forming) (EC 6.3.4.2), encoded by CP036346_1_2605.
- H2O + CTP -> Phosphate + H+ + CDP in the cytosol. CTP phosphohydrolase (EC 3.6.1.15), encoded by CP036346_1_1188.
- H2O + CDP -> Phosphate + 2 H+ + CMP in the cytosol. CDP phosphohydrolase (EC 3.6.1.6), encoded by CP036346_1_1188.
- H2O + ATP + L-Glutamine + UTP -> Phosphate + 2 H+ + ADP + L-Glutamate + CTP in the cytosol. UTP:L-glutamine amido-ligase (ADP-forming) (EC 6.3.4.2), encoded by CP036346_1_2605.
- H2O + ITP -> Phosphate + H+ + IDP in the cytosol. ITP phosphohydrolase (EC 3.6.1.15), encoded by CP036346_1_1188.
- H2O + IDP -> Phosphate + 2 H+ + IMP in the cytosol. IDP phosphohydrolase (EC 3.6.1.6), encoded by CP036346_1_1188.
- H2O + dTDP -> Phosphate + 2 H+ + dTMP in the cytosol. dTDP phosphohydrolase (EC 3.6.1.6), encoded by CP036346_1_1188.

Genes: CP036346_1_124, CP036346_1_2449, CP036346_1_1188, CP036346_1_1815, CP036346_1_2146, CP036346_1_2605

Subsystem: UTP and CTP dephosphorylation II